Glycine, serine and threonine metabolism in Escherichia coli O85:H1
Subsystem of Escherichia_coli_O85:H1_strain_03-3638_SEED_model (emmamglass/reconstructor), a genome-scale metabolic model of Escherichia coli O85:H1. It holds 26 reactions and 44 genes.
The model file names no subsystems; reactions are grouped by the subsystem or pathway that their identifiers have in BiGG, VMH, KEGG or MetaCyc, so a group may be only a fragment of its pathway.

reaction | equation | compartment | EC | gene rule | PMID
rxn00337_c0: ATP:L-aspartate 4-phosphotransferase | ATP + L-Aspartate <-> ADP + 4-Phospho-L-aspartate | cytosol_0 | 2.7.2.4 | fig|2848143.3.peg.2071 or fig|2848143.3.peg.2602 or fig|2848143.3.peg.2693 | -
rxn01643_c0: L-Aspartate-4-semialdehyde:NADP+ oxidoreductase (phosphorylating) | NADPH + H+ + 4-Phospho-L-aspartate -> NADP + Phosphate + L-Aspartate4-semialdehyde | cytosol_0 | 1.2.1.11 | fig|2848143.3.peg.3298 or fig|2848143.3.peg.3298 | -
rxn01301_c0: L-Homoserine:NAD+ oxidoreductase | NAD + L-Homoserine <-> NADH + H+ + L-Aspartate4-semialdehyde | cytosol_0 | 1.1.1.3 | (fig|2848143.3.peg.2071 or fig|2848143.3.peg.2693) or (fig|2848143.3.peg.2693 or fig|2848143.3.peg.2071) | -
rxn01302_c0: L-Homoserine:NADP+ oxidoreductase | NADP + L-Homoserine <-> NADPH + H+ + L-Aspartate4-semialdehyde | cytosol_0 | 1.1.1.3 | (fig|2848143.3.peg.2693 or fig|2848143.3.peg.2071) or (fig|2848143.3.peg.2071 or fig|2848143.3.peg.2693) | -
rxn01102_c0: ATP:(R)-glycerate 3-phosphotransferase | ATP + Glycerate <-> ADP + H+ + 3-Phosphoglycerate | cytosol_0 | 2.7.1.31 | (fig|2848143.3.peg.2162 or fig|2848143.3.peg.1487) or (fig|2848143.3.peg.4372 or fig|2848143.3.peg.379) | -
rxn01101_c0: 3-Phospho-D-glycerate:NAD+ 2-oxidoreductase | NAD + 3-Phosphoglycerate <-> NADH + H+ + 3-Phosphonooxypyruvate | cytosol_0 | 1.1.1.95 | fig|2848143.3.peg.3938 or fig|2848143.3.peg.3846 | -
rxn02914_c0: 3-Phosphoserine:2-oxoglutarate aminotransferase | 2-Oxoglutarate + phosphoserine <-> L-Glutamate + 3-Phosphonooxypyruvate | cytosol_0 | 2.6.1.52 | fig|2848143.3.peg.1127 | -
rxn01300_c0: ATP:L-homoserine O-phosphotransferase | ATP + L-Homoserine <-> ADP + H+ + O-Phospho-L-homoserine | cytosol_0 | 2.7.1.39 | fig|2848143.3.peg.2070 | -
rxn01069_c0: O phospho L homoserine phosphate lyase adding waterL threonine forming | H2O + O-Phospho-L-homoserine -> Phosphate + L-Threonine | cytosol_0 | 4.2.3.1, 4.2.99.2 | fig|2848143.3.peg.2069 | -
rxn00737_c0: L threonine ammonia lyase 2 oxobutanoate forming | L-Threonine -> NH3 + 2-Oxobutyrate | cytosol_0 | 4.3.1.19 | fig|2848143.3.peg.3611 or fig|2848143.3.peg.2874 | -
rxn01068_c0: L-Threonine:NAD+ oxidoreductase | NAD + L-Threonine <-> NADH + H+ + L-2-Amino-acetoacetate | cytosol_0 | 1.1.1.103 | fig|2848143.3.peg.3082 or fig|2848143.3.peg.3082 | -
rxn00274_c0: Acetyl CoA glycine C acetyltransferase | Acetyl-CoA + Glycine <-> CoA + L-2-Amino-acetoacetate | cytosol_0 | 2.3.1.29 | fig|2848143.3.peg.3081 | -
rxn00541_c0: L threonine acetaldehyde lyase glycine forming | L-Threonine <-> Glycine + Acetaldehyde | cytosol_0 | 4.1.2.5 | fig|2848143.3.peg.1164 | -
rxn00692_c0: 5,10-Methylenetetrahydrofolate:glycine hydroxymethyltransferase | H2O + Glycine + 5-10-Methylenetetrahydrofolate <-> L-Serine + Tetrahydrofolate | cytosol_0 | 2.1.2.1 | fig|2848143.3.peg.4262 or fig|2848143.3.peg.4520 | -
rxn00165_c0: L-serine ammonia-lyase | L-Serine -> NH3 + Pyruvate | cytosol_0 | 4.2.1.13, 4.3.1.17, 4.3.1.19 | (fig|2848143.3.peg.194 or fig|2848143.3.peg.3616 or fig|2848143.3.peg.3976) and (fig|2848143.3.peg.194 or fig|2848143.3.peg.3616 or fig|2848143.3.peg.3976) | -
rxn01964_c0: L serine hydro lyase adding 1 C indol 3 ylglycerol 3 phosphate L tryptophan and glyceraldehyde 3 phosphate forming | L-Serine + Indoleglycerol phosphate -> H2O + L-Tryptophan + Glyceraldehyde3-phosphate | cytosol_0 | 4.2.1.20 | (fig|2848143.3.peg.728 and fig|2848143.3.peg.727) or fig|2848143.3.peg.1636 | -
rxn06600_c0: S aminomethyldihydrolipoylprotein 6S tetrahydrofolate aminomethyltransferase ammonia forming | Tetrahydrofolate + S-Aminomethyldihydrolipoylprotein -> NH3 + 5-10-Methylenetetrahydrofolate + Dihydrolipolprotein | cytosol_0 | 2.1.2.10 | (fig|2848143.3.peg.3856 and fig|2848143.3.peg.3855) or fig|2848143.3.peg.4311 | -
rxn06493_c0: dihydrolipoylprotein:NAD+ oxidoreductase | NAD + Dihydrolipolprotein <-> NADH + H+ + Lipoylprotein | cytosol_0 | 1.8.1.4 | fig|2848143.3.peg.1942 or (fig|2848143.3.peg.3857 and fig|2848143.3.peg.3856) or unknown genes and fig|2848143.3.peg.3856) | -
rxn06377_c0: glycine lipoylprotein oxidoreductase decarboxylating and acceptor aminomethylating | Glycine + H+ + Lipoylprotein -> CO2 + S-Aminomethyldihydrolipoylprotein | cytosol_0 | 1.4.4.2 | fig|2848143.3.peg.3857 | -
rxn00404_c0: L-Arginine:glycine amidinotransferase | Glycine + L-Arginine <-> Ornithine + Glycocyamine | cytosol_0 | 2.1.4.1 | fig|2848143.3.peg.4338 or fig|2848143.3.peg.2065 or fig|2848143.3.peg.1736 | -
rxn00420_c0: O phospho L serine phosphohydrolase | H2O + phosphoserine -> Phosphate + L-Serine | cytosol_0 | 3.1.3.3 | fig|2848143.3.peg.2090 | -
rxn12191_c0: rxn12191 | NADP + Choline <-> NADPH + H+ + Betaine aldehyde | cytosol_0 | 1.1.1.-, 1.1.1.1 | fig|2848143.3.peg.3118 or fig|2848143.3.peg.1356 or fig|2848143.3.peg.2265 or fig|2848143.3.peg.573 or fig|2848143.3.peg.1665 or fig|2848143.3.peg.751 | -
rxn01867_c0: p-cumic alcohol:NAD+ oxidoreductase | H2O + NAD + Betaine aldehyde -> NADH + 2 H+ + BET | cytosol_0 | 1.2.1.8 | fig|2848143.3.peg.1679 | -
rxn01868_c0: p-Cumic alcohol:NADP+ oxidoreductase | H2O + NADP + Betaine aldehyde -> NADPH + 2 H+ + BET | cytosol_0 | 1.2.1.8 | fig|2848143.3.peg.1679 | -
rxn10770_c0: choline dehydrogenase | NAD + Choline <-> NADH + H+ + Betaine aldehyde | cytosol_0 | 1.1.1.1 | fig|2848143.3.peg.1680 or (fig|2848143.3.peg.1356 or fig|2848143.3.peg.3118 or fig|2848143.3.peg.2265 or fig|2848143.3.peg.573 or fig|2848143.3.peg.751 or fig|2848143.3.peg.1665) | -
rxn00166_c0: D-serine ammonia-lyase | D-Serine -> NH3 + Pyruvate | cytosol_0 | 4.3.1.18 | fig|2848143.3.peg.4423 | -